cleanWorkspace (franciscozorrilla/Chalmers-iGEM2018): Starch and sucrose metabolism
Organism: an organism or community that the file does not name
14 reactions.

reaction | equation | compartment | EC | gene rule | PMID
cellulose 1,4-beta-cellobiosidase | 6 Cellulose -> 2 D-Glucose + 2 Cellobiose | system | 3.2.1.4 | - | -
glucoamylase | H2O + Starch <-> D-Glucose | system | 3.2.1.3, 3.2.1.10 | - | -
cellobiose phosphorylase | Phosphate + Cellobiose <-> D-Glucose 1-phosphate + D-Glucose | system | 2.4.1.20 | - | -
sucrose:phosphate alpha-D-glucosyltransferase | Phosphate + Sucrose <-> D-Fructose + D-Glucose 1-phosphate | system | 2.4.1.7 | - | -
ATP:alpha-D-glucose-1-phosphate adenyltransferase | ATP + D-Glucose 1-phosphate <-> Diphosphate + ADP-glucose | system | 2.7.7.27 | - | -
ADP-glucose:1,4-alpha-D-glucan 4-alpha-D-glucosyltransferase | ADP-glucose -> ADP + Amylose | system | 2.4.1.21 | - | -
1,4-alpha-D-Glucan:1,4-alpha-D-glucan | Amylose -> Starch | system | 2.4.1.18 | - | - Closed in the default model.
1,4-alpha-D-Glucan:orthophosphate alpha-D-glucosyltransferase | Phosphate + Starch -> D-Glucose 1-phosphate | system | 2.4.1.1 | - | -
1,4-alpha-D-Glucan:1,4-alpha-D-glucan 4-alpha-D-glycosyltransferase | D-Glucose + Amylose -> Maltose | system | - | - | -
maltose glucohydrolase | H2O + Maltose -> 2 D-Glucose | system | 3.2.1.10, 3.2.1.20 | - | -
cellobiose glucohydrolase | H2O + Cellobiose -> 2 beta-D-Glucose | system | 3.2.1.21 | - | -
alpha-amylase | H2O + glycogen -> D-Glucose | system | 3.2.1.1 | - | -
Dextrin 6-alpha-D-glucanohydrolase | H2O + Dextrin -> 2 D-Glucose | system | 3.2.1.3, 3.2.1.10 | - | -
1,4-beta-D-Glucan glucohydrolase | H2O + Cellulose -> beta-D-Glucose | system | 3.2.1.21 | - | -